A KEGG organism pathway
Organism: Sinorhizobium meliloti BL225C (Prokaryotes > Bacteria > Alphaproteobacteria > Sinorhizobium)
The steps and any description are KEGG's general ones. This genome's genes are matched to them by orthology.
Only part of this genome's gene assignments is listed here.

## Reactions
* Succinate semialdehyde => Succinate. Succinate semialdehyde + NAD+ + H2O <=> Succinate + NADH + H+ (R00713, EC 1.2.1.16). Catalysed by succinate-semialdehyde dehydrogenase / glutarate-semialdehyde dehydrogenase: SinmeB_3121, SinmeB_3812, SinmeB_4296, SinmeB_5061, SinmeB_5544, SinmeB_6010.
* Succinate semialdehyde => Succinate. Succinate semialdehyde + NADP+ + H2O <=> Succinate + NADPH + H+ (R00714, EC 1.2.1.16, 1.2.1.79). Catalysed by succinate-semialdehyde dehydrogenase / glutarate-semialdehyde dehydrogenase: SinmeB_3121, SinmeB_3812, SinmeB_4296, SinmeB_5061, SinmeB_5544, SinmeB_6010.
* Nicotinate D-ribonucleotide => Nicotinate D-ribonucleoside. Nicotinate D-ribonucleotide + H2O <=> Nicotinate D-ribonucleoside + Orthophosphate (R03346, EC 3.1.3.5). Catalysed by 5'/3'-nucleotidase: SinmeB_1165; 5'-nucleotidase / UDP-sugar diphosphatase: SinmeB_2633.
* Nicotinate D-ribonucleoside <=> Nicotinate. Nicotinate D-ribonucleoside + Orthophosphate <=> Nicotinate + alpha-D-Ribose 1-phosphate + H+ (R02295, EC 2.4.2.1). Catalysed by purine-nucleoside phosphorylase: SinmeB_3237.
* Deamino-NAD+ => Nicotinate D-ribonucleotide. Deamino-NAD+ + H2O <=> AMP + Nicotinate D-ribonucleotide (R03004, EC 3.6.1.22, 3.6.1.9). Catalysed by NAD+ diphosphatase: SinmeB_3332; nucleoside triphosphate diphosphatase: SinmeB_1097.
* NAD+ => Nicotinamide D-ribonucleotide. NAD+ + H2O <=> AMP + Nicotinamide D-ribonucleotide (R00103, EC 3.6.1.22, 3.6.1.9). Catalysed by NAD+ diphosphatase: SinmeB_3332; nucleoside triphosphate diphosphatase: SinmeB_1097.
* Nicotinamide D-ribonucleotide => Nicotinamide-beta-riboside. Nicotinamide D-ribonucleotide + H2O <=> Nicotinamide-beta-riboside + Orthophosphate (R02323, EC 3.1.3.5). Catalysed by 5'/3'-nucleotidase: SinmeB_1165; 5'-nucleotidase / UDP-sugar diphosphatase: SinmeB_2633.
* Nicotinamide-beta-riboside <=> Nicotinamide. Nicotinamide-beta-riboside + Orthophosphate <=> Nicotinamide + alpha-D-Ribose 1-phosphate (R02294, EC 2.4.2.1). Catalysed by purine-nucleoside phosphorylase: SinmeB_3237.

This pathway is Nicotinate and nicotinamide metabolism - Sinorhizobium meliloti BL225C.
KEGG pathway smq00760
Class: Metabolism > Metabolism of cofactors and vitamins
